# Selenocompound metabolism - Wolbachia endosymbiont of Oryzaephilus surinamensis
KEGG pathway ssiv00450
Organism: Wolbachia endosymbiont of Oryzaephilus surinamensis (Prokaryotes > Bacteria > Alphaproteobacteria > Wolbachia)
Derived from the reference map by orthology, which does not show that the pathway is active here.
Class: Metabolism > Metabolism of other amino acids

Reactions:
* L-Selenocystathionine => Selenohomocysteine. L-Selenocystathionine + H2O <=> Selenohomocysteine + Ammonia + Pyruvate (R04941, EC 4.4.1.13). Catalysed by cysteine-S-conjugate beta-lyase: metC (MJ631_02625).
* L-Selenomethionine => Selenomethionyl-tRNA(Met). ATP + L-Selenomethionine + tRNA(Met) <=> AMP + Diphosphate + Selenomethionyl-tRNA(Met) (R04773, EC 6.1.1.10). Catalysed by methionyl-tRNA synthetase: metG (MJ631_03285).
* Selenite => Hydrogen selenide. Hydrogen selenide + 3 NADP+ + 3 H2O <=> Selenite + 3 NADPH + 5 H+ (R03596, EC 1.8.1.9). Catalysed by thioredoxin reductase (NADPH): MJ631_06075, trxB (MJ631_02575).
* Methylselenic acid => Methaneselenol. 2 NADPH + 2 H+ + Methylselenic acid <=> 2 NADP+ + 2 H2O + Methaneselenol (R09372, EC 1.8.1.9). Catalysed by thioredoxin reductase (NADPH): MJ631_06075, trxB.
